AGORA2 Coprobacillus sp 3 3 56FAA: Nucleotide salvage pathway
Organism: Coprobacillus sp 3 3 56FAA
4 reactions and 3 genes.

reaction | equation | compartment | EC | gene rule | PMID
Adenine Phosphoribosyltransferase | Adenine + 5-Phospho-alpha-D-ribose 1-diphosphate => AMP + Diphosphate | cytosol | 2.4.2.7, 2.4.2.8 | HMPREF1021_RS13975 | -
Guanine Phosphoribosyltransferase | Guanine + 5-Phospho-alpha-D-ribose 1-diphosphate => GMP + Diphosphate | cytosol | 2.4.2.22, 2.4.2.7, 2.4.2.8 | HMPREF1021_RS00765 | -
Hypoxanthine Phosphoribosyltransferase (Hypoxanthine) | Hypoxanthine + 5-Phospho-alpha-D-ribose 1-diphosphate => IMP + Diphosphate | cytosol | 2.4.2.8 | HMPREF1021_RS00765 | -
uracil phosphoribosyltransferase | 5-Phospho-alpha-D-ribose 1-diphosphate + uracil => Diphosphate + UMP | cytosol | 2.4.2.9 | HMPREF1021_RS12665 and unknown gene | -